Reactions with no subsystem in an organism or community that the file does not name (part 16 of 113)
Subsystem of modelKMX_hLF (edkerk/pcSecYeastSpecies), a genome-scale metabolic model of an organism or community that the file does not name. It holds 17128 reactions and 738 genes.

- G10599[endoplasmic reticulum] + G10618[endoplasmic reticulum] => G00008[endoplasmic reticulum] + G10622[endoplasmic reticulum]. G10599[r]+G10618[r]<=>G00008[r]+G10622[r], encoded by KLMA_60055.
- G00008[endoplasmic reticulum] + protein asparagine[endoplasmic reticulum] => dolichyl diphosphate[endoplasmic reticulum] + G00009[endoplasmic reticulum]. G00008[r]+protein asparagine[r]<=>dolichyl diphosphate[r]+G00009[r], encoded by KLMA_30378.
- dolichyl diphosphate[endoplasmic reticulum] + G00009[endoplasmic reticulum] => G00008[endoplasmic reticulum] + protein asparagine[endoplasmic reticulum]. G00008[r]+protein asparagine[r]<=>dolichyl diphosphate[r]+G00009[r], encoded by KLMA_30378.
- G00008[endoplasmic reticulum] + G10622[endoplasmic reticulum] => G10599[endoplasmic reticulum] + G10618[endoplasmic reticulum]. G10599[r]+G10618[r]<=>G00008[r]+G10622[r], encoded by KLMA_60055.
- H+ + ATP + thiamine => TDP + AMP in the cytoplasm. ATP:thiamine diphosphotransferase, encoded by KLMA_40487.
- H+ + ATP + thiamine => TDP + AMP in the cytoplasm. ATP:thiamine diphosphotransferase, encoded by KLMA_20566.
- ATP + 4-amino-5-hydroxymethyl-2-methylpyrimidine => H+ + ADP + 4-amino-2-methyl-5-phosphomethylpyrimidine in the cytoplasm. ATP:4-amino-5-hydroxymethyl-2-methylpyrimidine 5-phosphotransferase, encoded by KLMA_30047.
- ATP + 4-amino-2-methyl-5-phosphomethylpyrimidine => ADP + 4-amino-2-methyl-5-diphosphomethylpyrimidine in the cytoplasm. ATP:4-amino-2-methyl-5-phosphomethylpyrimidine phosphotransferase, encoded by KLMA_30047.
- 3 H+ + 4-amino-2-methyl-5-diphosphomethylpyrimidine + 4-methyl-5-(2-phosphonooxyethyl)thiazole => diphosphate + TMP in the cytoplasm. 2-methyl-4-amino-5-hydroxymethylpyrimidine-diphosphate:4-methyl-5-(2-phosphoethyl)-thiazole 2-methyl-4-aminopyridine-5-methenyltransferase, encoded by KLMA_40552.
- ATP + 5-(2-hydroxyethyl)-4-methylthiazole => H+ + ADP + 4-methyl-5-(2-phosphonooxyethyl)thiazole in the cytoplasm. ATP:4-methyl-5-(2-hydroxyethyl)-thiazole 2-phosphotransferase, encoded by KLMA_40552.
- H2O + FAD => 2 H+ + AMP + FMN in the cytoplasm. FAD nucleotidohydrolase, encoded by KLMA_10559.
- 3 H2O + GTP => 3 H+ + diphosphate + formate + 2,5-diamino-4-hydroxy-6-(5-phosphoribosylamino)pyrimidine in the cytoplasm. GTP 7,8-8,9-dihydrolase (diphosphate-forming), encoded by KLMA_70349.
- oxygen + pyridoxine => hydrogen peroxide + pyridoxal in the cytoplasm. Pyridoxine:oxygen oxidoreductase (deaminating), encoded by KLMA_70278.
- oxygen + pyridoxine => hydrogen peroxide + pyridoxal in the cytoplasm. Pyridoxine:oxygen oxidoreductase (deaminating), encoded by KLMA_50241.
- ATP + pyridoxine => H+ + ADP + pyridoxine 5-phosphate in the cytoplasm. ATP:pyridoxine 5'-phosphotransferase, encoded by KLMA_10714.
- oxygen + pyridoxine 5-phosphate => hydrogen peroxide + pyridoxal 5-phosphate in the cytoplasm. Pyridoxine 5-phosphate:oxygen oxidoreductase, encoded by KLMA_50241.
- ATP + pyridoxine => H+ + ADP + pyridoxine 5-phosphate in the cytoplasm. ATP:pyridoxine 5'-phosphotransferase, encoded by KLMA_30504.
- ATP + pyridoxamine => H+ + ADP + pyridoxamine 5-phosphate in the cytoplasm. ATP:pyridoxal 5'-phosphotransferase, encoded by KLMA_10714.
- ATP + pyridoxamine => H+ + ADP + pyridoxamine 5-phosphate in the cytoplasm. ATP:pyridoxal 5'-phosphotransferase, encoded by KLMA_30504.
- H2O + NAD => H+ + ADP-ribose + nicotinamide in the cytoplasm. NAD+ glycohydrolase, no gene assigned.
- H2O + ADP-ribose => 2 H+ + AMP + D-ribose 5-phosphate in the cytoplasm. ADP-ribose ribophosphohydrolase, encoded by KLMA_80296.
- H2O + ADP-ribose => 2 H+ + AMP + ribose-5-phosphate in the cytoplasm. ADP-ribose diphosphatase, no gene assigned.
- H2O + NAD => 2 H+ + AMP + NMN in the cytoplasm. NAD+ phosphohydrolase, encoded by KLMA_10559.
- H2O + NAD => 2 H+ + AMP + NMN in the cytoplasm. NAD+ phosphohydrolase, encoded by KLMA_10640.
- ATP + NAD => H+ + ADP + NADP(+) in the cytoplasm. ATP:NAD+ 2'-phosphotransferase, encoded by KLMA_30282.
- H+ + ATP + biotin => diphosphate + biotinyl-5-AMP in the cytoplasm. biotin:CoA ligase (AMP-forming);, encoded by KLMA_60514.
- H2O + GTP => H+ + formamidopyrimidine nucleoside triphosphate in the cytoplasm. GTP 8,9-hydrolase, encoded by KLMA_10488.
- H2O + formamidopyrimidine nucleoside triphosphate => H+ + formate + 2,5-diaminopyrimidine nucleoside triphosphate in the cytoplasm. formamidopyrimidine nucleoside triphosphate amidohydrolase, encoded by KLMA_10488.
- 2,5-diaminopyrimidine nucleoside triphosphate => 2,5-diamino-6-(5-triphosphoryl-3,4-trihydroxy-2-oxopentyl)-amino-4-oxopyrimidine in the cytoplasm. 2,5-Diaminopyrimidine nucleoside triphosphate mutase, encoded by KLMA_10488.
- 2,5-diamino-6-(5-triphosphoryl-3,4-trihydroxy-2-oxopentyl)-amino-4-oxopyrimidine => H2O + 7,8-dihydroneopterin 3-triphosphate in the cytoplasm. 2-Amino-4-hydroxy-6-(erythro-1,2,3-trihydroxypropyl) dihydropteridine triphosphate hydrolase, encoded by KLMA_10488.
- 3 H2O + 7,8-dihydroneopterin 3-triphosphate => 2 H+ + 3 phosphate + 7,8-dihydroneopterin in the cytoplasm. 2-Amino-4-hydroxy-6-(erythro-1,2,3-trihydroxypropyl) dihydropteridine triphosphate phosphohydrolase (alkaline optimum), encoded by KLMA_70377.
- 7,8-dihydroneopterin => 2-amino-6-(hydroxymethyl)-7,8-dihydropteridin-4-ol + glycolaldehyde in the cytoplasm. 2-amino-4-hydroxy-6-(D-erythro-1,2,3-trihydroxypropyl)-7,8-dihydropteridine glycolaldehyde-lyase, encoded by KLMA_10126.
- ATP + 2-amino-6-(hydroxymethyl)-7,8-dihydropteridin-4-ol => H+ + AMP + (2-amino-4-hydroxy-7,8-dihydropteridin-6-yl)methyl trihydrogen diphosphate in the cytoplasm. ATP:2-amino-4-hydroxy-6-hydroxymethyl-7,8-dihydropteridine 6'-pyrophosphotransferase, encoded by KLMA_10126.
- H+ + 5-formyltetrahydrofolic acid => H2O + 5,10-methenyl-THF in the cytoplasm. S-Aminomethyldihydrolipoylprotein:(6S)-tetrahydrofolate aminomethyltransferase (ammonia-forming), encoded by KLMA_50231.
- ATP + 5-formyltetrahydrofolic acid => ADP + phosphate + 5,10-methenyl-THF in the cytoplasm. 5-Formyltetrahydrofolate cyclo-ligase (ADP-forming), encoded by KLMA_10513.
- apocytochrome c + ferroheme b => cytochrome c in the cytoplasm. Cytochrome c apocytochrome-c-lyase, encoded by KLMA_80238.
- apocytochrome c + ferroheme b => cytochrome c in the cytoplasm. Cytochrome c apocytochrome-c-lyase, encoded by KLMA_60164.
- 2 H+ + oxygen + coproporphyrinogen III => 2 CO2 + 2 H2O + protoporphyrinogen in the cytoplasm. Coproporphyrinogen:oxygen oxidoreductase(decarboxylating), encoded by KLMA_40115.
- oxygen + 2-hexaprenyl-6-methoxyphenol => H2O + 2-hexaprenyl-6-methoxy-1,4-benzoquinone in the mitochondrion. 2-hexaprenyl-6-methoxyphenol[m]+oxygen[m]=> 2-hexaprenyl-6-methoxy-1,4-benzoquinone[m]+H2O[m], encoded by KLMA_10125.
- H+ + NADPH + oxygen + 2-hexaprenyl-6-methoxy-3-methyl-1,4-benzoquinone => H2O + NADP(+) + 2-hexaprenyl-5-hydroxy-6-methoxy-3-methyl-1,4-benzoquinone in the mitochondrion. 2-hexaprenyl-6-methoxy-3-methyl-1,4-benzoquinone[m]+H+[m]+NADPH[m]+oxygen[m]=> 2-hexaprenyl-5-hydroxy-6-methoxy-3-methyl-1,4-benzoquinone[m]+H2O[m]+NADP(+)[m], encoded by KLMA_20608.
- 4-hydroxybenzoate + hexaprenyl diphosphate => 2 H+ + diphosphate + 3-hexaprenyl-4-hydroxybenzoic acid in the mitochondrion. 4-hydroxybenzoate[m]+hexaprenyl diphosphate[m]=>3-hexaprenyl-4-hydroxybenzoic acid[m]+diphosphate[m], encoded by KLMA_20244.
- 4-hydroxybenzoate + nonaprenyl diphosphate => 2 H+ + diphosphate + nonaprenyl 4-hydroxybenzoate in the mitochondrion. solanesyl-diphosphate:4-hydroxybenzoate nonaprenyltransferase, encoded by KLMA_20244.
- 4-hydroxybenzoate + all-trans-polyprenyl diphosphate => 2 H+ + diphosphate + 4-hydroxy-3-polyprenylbenzoate in the mitochondrion. 4-hydroxybenzoate[m]+all-trans-polyprenyl diphosphate[m] => 4-hydroxy-3-polyprenylbenzoate[m]+diphosphate[m], encoded by KLMA_20244.
- H2O + 4-nitrophenyl phosphate => phosphate + 4-nitrophenol in the cytoplasm. 4-Nitrophenyl phosphate phosphohydrolase, encoded by KLMA_50608.
- H2O + 4-nitrophenyl phosphate => phosphate + 4-nitrophenol in the cytoplasm. 4-Nitrophenyl phosphate phosphohydrolase, encoded by KLMA_70377.
- H2O + 4-nitrophenyl phosphate => phosphate + 4-nitrophenol in the mitochondrion. 4-Nitrophenyl phosphate phosphohydrolase, encoded by KLMA_50608.
- H2O + 4-nitrophenyl phosphate => phosphate + 4-nitrophenol in the mitochondrion. 4-Nitrophenyl phosphate phosphohydrolase, encoded by KLMA_70377.
- H+ + NADPH + oxygen + tamoxifen => H2O + NADP(+) + tamoxifen N-oxide in the cytoplasm. tamoxifen,NADPH:oxygen oxidoreductase (N-oxide-forming), encoded by KLMA_10464.
- H+ + NADPH + oxygen + tamoxifen => H2O + NADP(+) + tamoxifen N-oxide in the cytoplasm. tamoxifen,NADPH:oxygen oxidoreductase (N-oxide-forming), encoded by KLMA_20781.
- H+ + NADPH + oxygen + tamoxifen => H2O + NADP(+) + tamoxifen N-oxide in the cytoplasm. tamoxifen,NADPH:oxygen oxidoreductase (N-oxide-forming), encoded by KLMA_30019.
- H+ + NADPH + oxygen + tamoxifen => H2O + NADP(+) + tamoxifen N-oxide in the cytoplasm. tamoxifen,NADPH:oxygen oxidoreductase (N-oxide-forming), encoded by KLMA_40153.
- H2O + 5,6-dihydro-5-fluorouracil => alpha-fluoro-beta-ureidopropionic acid in the cytoplasm. 5,6-dihydro-5-fluorouracil amidohydrolase, encoded by KLMA_60002.
- ATP + L-cysteine + tRNA(Cys), mitochondrial => diphosphate + AMP + Cys-tRNA(Cys) in the mitochondrion. L-Cysteine:tRNA(Cys) ligase (AMP-forming), encoded by KLMA_10137.
- ATP + L-histidine + tRNA(His), mitochondrial => diphosphate + AMP + His-tRNA(His) in the mitochondrion. L-Histidine:tRNA(His) ligase (AMP-forming), encoded by KLMA_70127.
- beta-D-fructose => D-fructose in the cytoplasm. Fructose conversions (beta-D-Fructose=>D-Fructose), no gene assigned.
- H2O + 2-acylglycerol => fatty acid + glycerol in the cytoplasm. 2-acylglycerol acylhydrolase, encoded by KLMA_50217.
- H2O + dehydroalanine => pyruvate + ammonium in the mitochondrion. 2-Aminoacrylate aminohydrolase, encoded by KLMA_10018.
- H2O + dehydroalanine => pyruvate + ammonium in the mitochondrion. 2-Aminoacrylate aminohydrolase, encoded by KLMA_20637.
- ATP + CoA + 3alpha,7alpha-dihydroxy-5beta-cholestanate => AMP + diphosphate + 3alpha,7alpha-dihydroxy-5beta-cholestanoyl-CoA in the cytoplasm. 3alpha,7alpha-Dihydroxy-5beta-cholestanate:CoA ligase (AMP-forming), encoded by KLMA_50235.
- H2O + FMN => phosphate + riboflavin in the extracellular. acid phosphatase (secreted), encoded by KLMA_10834.
- H2O + FMN => phosphate + riboflavin in the extracellular. acid phosphatase (secreted), encoded by KLMA_20829.
- H+ + NADH + 3-methylbutanal => NAD + isoamylol in the mitochondrion. aldehyde dehydrogenase (isoamyl alcohol, NAD), encoded by KLMA_40102.
- H+ + NADH + 3-methylbutanal => NAD + isoamylol in the mitochondrion. aldehyde dehydrogenase (isoamyl alcohol, NAD), encoded by KLMA_40220.
- H+ + NADH + 3-methylbutanal => NAD + isoamylol in the mitochondrion. aldehyde dehydrogenase (isoamyl alcohol, NAD), encoded by KLMA_80306.
- H+ + NADH + 3-methylbutanal => NAD + isoamylol in the mitochondrion. aldehyde dehydrogenase (isoamyl alcohol, NAD), encoded by KLMA_20158.
- H+ + NADH + 3-methylbutanal => NAD + isoamylol in the mitochondrion. aldehyde dehydrogenase (isoamyl alcohol, NAD), encoded by KLMA_20005.
- H+ + NADH + 3-methylbutanal => NAD + isoamylol in the mitochondrion. aldehyde dehydrogenase (isoamyl alcohol, NAD), encoded by KLMA_50315.
- H+ + NADH + 3-methylbutanal => NAD + isoamylol in the mitochondrion. aldehyde dehydrogenase (isoamyl alcohol, NAD), encoded by KLMA_40624.
- H+ + NADH + isobutyraldehyde => NAD + isobutanol in the cytoplasm. aldehyde dehydrogenase (isobutyl alcohol, NAD), encoded by KLMA_40102.
- H+ + NADH + isobutyraldehyde => NAD + isobutanol in the cytoplasm. aldehyde dehydrogenase (isobutyl alcohol, NAD), encoded by KLMA_40220.
- H+ + NADH + isobutyraldehyde => NAD + isobutanol in the cytoplasm. aldehyde dehydrogenase (isobutyl alcohol, NAD), encoded by KLMA_80306.
- H+ + NADH + isobutyraldehyde => NAD + isobutanol in the cytoplasm. aldehyde dehydrogenase (isobutyl alcohol, NAD), encoded by KLMA_20158.
- H+ + NADH + isobutyraldehyde => NAD + isobutanol in the cytoplasm. aldehyde dehydrogenase (isobutyl alcohol, NAD), encoded by KLMA_20005.
- H+ + NADH + isobutyraldehyde => NAD + isobutanol in the cytoplasm. aldehyde dehydrogenase (isobutyl alcohol, NAD), encoded by KLMA_50315.
- H+ + NADH + isobutyraldehyde => NAD + isobutanol in the cytoplasm. aldehyde dehydrogenase (isobutyl alcohol, NAD), encoded by KLMA_40624.
- H+ + NADH + isobutyraldehyde => NAD + isobutanol in the mitochondrion. aldehyde dehydrogenase (isobutyl alcohol, NAD), encoded by KLMA_40102.
- H+ + NADH + isobutyraldehyde => NAD + isobutanol in the mitochondrion. aldehyde dehydrogenase (isobutyl alcohol, NAD), encoded by KLMA_40220.
- H+ + NADH + isobutyraldehyde => NAD + isobutanol in the mitochondrion. aldehyde dehydrogenase (isobutyl alcohol, NAD), encoded by KLMA_80306.
- H+ + NADH + isobutyraldehyde => NAD + isobutanol in the mitochondrion. aldehyde dehydrogenase (isobutyl alcohol, NAD), encoded by KLMA_20158.
- H+ + NADH + isobutyraldehyde => NAD + isobutanol in the mitochondrion. aldehyde dehydrogenase (isobutyl alcohol, NAD), encoded by KLMA_20005.
- H+ + NADH + isobutyraldehyde => NAD + isobutanol in the mitochondrion. aldehyde dehydrogenase (isobutyl alcohol, NAD), encoded by KLMA_50315.
- H+ + NADH + isobutyraldehyde => NAD + isobutanol in the mitochondrion. aldehyde dehydrogenase (isobutyl alcohol, NAD), encoded by KLMA_40624.
- H+ + NADPH + isobutyraldehyde => NADP(+) + isobutanol in the cytoplasm. aldehyde dehydrogenase (isobutyl alcohol, NADP), encoded by KLMA_80339.
- ATP + 2 H2O => 2 H+ + AMP + 2 phosphate in the cytoplasm. ATP diphosphohydrolase (phosphate-forming), encoded by KLMA_50381.
- ATP + 5-diphospho-1D-myo-inositol pentakisphosphate => ADP + 1D-myo-Inositol bisdiphosphate tetrakisphosphate in the cytoplasm. ATP:1D-myo-inositol-5-diphosphate-pentakisphosphate phosphotransferase, encoded by KLMA_40523.
- NADH + ATP => H+ + NADPH + ADP in the mitochondrion. ATP:NADH 2'-phosphotransferase, encoded by KLMA_60357.
- CO2 + H2O => H+ + bicarbonate in the cytoplasm. bicarbonate[c]+H+[c]<=>carbon dioxide[c]+H2O[c], encoded by KLMA_80142.
- H+ + NADPH + 4-(N-nitrosomethylamino)-1-(3-pyridyl)-1-butanone => NADP(+) + 4-(methylnitrosamino)-1-(3-pyridyl)-1-butanol in the cytoplasm. carbonyl reductase, encoded by KLMA_10783.
- H+ + NADPH + 4-(N-nitrosomethylamino)-1-(3-pyridyl)-1-butanone => NADP(+) + 4-(methylnitrosamino)-1-(3-pyridyl)-1-butanol in the mitochondrion. carbonyl reductase, encoded by KLMA_10783.
- H2O + D-galactosyl-N-acetyl-D-galactosaminyl-(N-acetylneuraminyl)-D-galactosyl-D-glucosylceramide => D-galactose + N-acetyl-D-galactosaminyl-(N-acetylneuraminyl)-D-galactosyl-D-glucosylceramide in the cytoplasm. D-Galactosyl-N-acetyl-D-galactosaminyl-(N-acetylneuraminyl)-D- galactosyl-D-glucosylceramide galactohydrolase, encoded by KLMA_30009.
- diphosphate + H2O => H+ + 2 phosphate in the cytoplasm. diphosphate phosphohydrolase;, encoded by KLMA_60131.
- diphosphate + H2O => H+ + 2 phosphate in the cytoplasm. diphosphate phosphohydrolase;, encoded by KLMA_20062.
- H2O + pectin => D-galacturonate in the extracellular. endopolygalacturonase, encoded by KLMA_10516.
- H2O + steryl ester => fatty acid + sterol in the cytoplasm. H2O[c]+steryl ester[c] => fatty acid[c]+sterol[c], encoded by KLMA_30221.
- NAD + L-glucitol => H+ + NADH + L-sorbose in the cytoplasm. L-sorbitol dehydrogenase (L-sorbose-producing), encoded by KLMA_70044.
- H2O + lactose => D-galactose + D-glucose in the cytoplasm. Lactose galactohydrolase, encoded by KLMA_30009.
- NADH + quinone => H+ + NAD + hydroquinone in the mitochondrion. NADH:quinone oxidoreductase, encoded by KLMA_10429.
- NADH + quinone => H+ + NAD + hydroquinone in the mitochondrion. NADH:quinone oxidoreductase, encoded by KLMA_10695.
- NADH + quinone => H+ + NAD + hydroquinone in the mitochondrion. NADH:quinone oxidoreductase, encoded by KLMA_10279.
- H+ + NADH + ubiquinone-6 => NAD + ubiquinol-6 in the mitochondrion. NADH:ubiquinone oxidoreductase, encoded by KLMA_10695.
- H+ + NADH + ubiquinone-6 => NAD + ubiquinol-6 in the mitochondrion. NADH:ubiquinone oxidoreductase, encoded by KLMA_10279.
- NADPH + quinone => H+ + NADP(+) + hydroquinone in the mitochondrion. NADPH:quinone oxidoreductase, encoded by KLMA_10429.
- NADPH + quinone => H+ + NADP(+) + hydroquinone in the mitochondrion. NADPH:quinone oxidoreductase, encoded by KLMA_10695.
- NADPH + quinone => H+ + NADP(+) + hydroquinone in the mitochondrion. NADPH:quinone oxidoreductase, encoded by KLMA_10279.
- H+ + NADH + 2 oxygen + 2 nitric oxide => NAD + 2 nitrate in the cytoplasm. nitric oxide, NAD(P)H2:oxygen oxidoreductase, encoded by KLMA_30024.
- H+ + NADPH + 2 oxygen + 2 nitric oxide => NADP(+) + 2 nitrate in the cytoplasm. nitric oxide, NADPH2:oxygen oxidoreductase, encoded by KLMA_30024.
- H2O + butanoyl-CoA => H+ + CoA + butyrate in the cytoplasm. peroxisomal acyl-CoA thioesterase (4:0), encoded by KLMA_60086.
- glycerol 3-phosphate + quinone => 2 H+ + hydroquinone + dihydroxyacetone phosphate in the mitochondrion. sn-glycerol 3-phosphate:quinone oxidoreductase, encoded by KLMA_30722.
- ubiquinone-6 + glycerol 3-phosphate => ubiquinol-6 + dihydroxyacetone phosphate in the mitochondrion. sn-glycerol 3-phosphate:ubiquinone oxidoreductase, encoded by KLMA_30722.
- 2 H2O + TDP => 3 H+ + 2 phosphate + thiamine in the extracellular. thiamin diphosphatase, encoded by KLMA_20829.
- H2O + TMP => 2 H+ + phosphate + thiamine in the extracellular. thiamin phosphatase, encoded by KLMA_20829.
- ATP + H2O => H+ + ADP + phosphate in the cytoplasm. ATP maintenance, no gene assigned.
- H2O + Arr GT p => H+ + Arr1p in the cytoplasm. 2,3''-cyclic-nucleotide 3''-phosphodiesterase, no gene assigned.
- H2O + Arr1p => diphosphate + ADP-ribose in the cytoplasm. 2,3''-cyclic-nucleotide 3''-phosphodiesterase, no gene assigned.
- ATP + H2O + Ubiquitin => H+ + AMP + diphosphate + Ubiquitin for Transfer in the cytoplasm. Ubiquitin of protein, no gene assigned.
- 2 glutathione + PDI-ox => glutathione disulfide + PDI in the endoplasmic reticulum. PDI reoxidation GSSG, no gene assigned.
- 1,2-diacyl-sn-glycerol + H2O => 1-monoglyceride + H+ + cerotic acid in the lipid particle. DAG lipase (1-16:0, 2-26:0), lipid particle, no gene assigned.
- cerotic acid + phytosphingosine => ceramide-2(C26) in the endoplasmic reticulum. phytoceramidase, no gene assigned.
- KLMA 40391 folding => r 0037 2 fwd complex in the cytoplasm. r_0037_2_fwd_complex_formation, no gene assigned.
- KLMA 40391 folding => r 0037 2 rvs complex in the cytoplasm. r_0037_2_rvs_complex_formation, no gene assigned.
- KLMA 40391 folding => r 0038 2 fwd complex in the cytoplasm. r_0038_2_fwd_complex_formation, no gene assigned.
- KLMA 40391 folding => r 0038 2 rvs complex in the cytoplasm. r_0038_2_rvs_complex_formation, no gene assigned.
- KLMA 30019 folding => r 0166 3 fwd complex in the cytoplasm. r_0166_3_fwd_complex_formation, no gene assigned.
- KLMA 30019 folding => r 0166 3 rvs complex in the cytoplasm. r_0166_3_rvs_complex_formation, no gene assigned.
- KLMA 50235 folding => r 0330 complex in the cytoplasm. r_0330_complex_formation, no gene assigned.
- KLMA 60077 folding => r 0489 complex in the cytoplasm. r_0489_complex_formation, no gene assigned.
- KLMA 60077 folding => r 0490 complex in the cytoplasm. r_0490_complex_formation, no gene assigned.
- KLMA 60002 folding => r 0516 complex in the cytoplasm. r_0516_complex_formation, no gene assigned.
- KLMA 60002 folding => r 0517 complex in the cytoplasm. r_0517_complex_formation, no gene assigned.
- KLMA 70086 folding => r 0531 complex in the cytoplasm. r_0531_complex_formation, no gene assigned.
- KLMA 70086 folding => r 0532 complex in the cytoplasm. r_0532_complex_formation, no gene assigned.
- KLMA 60037 folding => r 0533 2 complex in the cytoplasm. r_0533_2_complex_formation, no gene assigned.
- KLMA 60037 folding => r 0534 2 complex in the cytoplasm. r_0534_2_complex_formation, no gene assigned.
- KLMA 60037 folding => r 0546 3 complex in the cytoplasm. r_0546_3_complex_formation, no gene assigned.
- KLMA 60037 folding => r 0558 3 fwd complex in the cytoplasm. r_0558_3_fwd_complex_formation, no gene assigned.
- KLMA 60037 folding => r 0558 3 rvs complex in the cytoplasm. r_0558_3_rvs_complex_formation, no gene assigned.
- KLMA 60077 folding => r 0561 complex in the cytoplasm. r_0561_complex_formation, no gene assigned.
- KLMA 60077 folding => r 0562 fwd complex in the cytoplasm. r_0562_fwd_complex_formation, no gene assigned.
- KLMA 60077 folding => r 0562 rvs complex in the cytoplasm. r_0562_rvs_complex_formation, no gene assigned.
- KLMA 60037 folding => r 0589 5 complex in the cytoplasm. r_0589_5_complex_formation, no gene assigned.
- KLMA 40491 folding => r 0628 fwd complex in the cytoplasm. r_0628_fwd_complex_formation, no gene assigned.
- KLMA 40491 folding => r 0628 rvs complex in the cytoplasm. r_0628_rvs_complex_formation, no gene assigned.
- KLMA 40491 folding => r 0629 fwd complex in the cytoplasm. r_0629_fwd_complex_formation, no gene assigned.
- KLMA 40491 folding => r 0629 rvs complex in the cytoplasm. r_0629_rvs_complex_formation, no gene assigned.
- KLMA 40491 folding => r 0630 fwd complex in the cytoplasm. r_0630_fwd_complex_formation, no gene assigned.
- KLMA 40491 folding => r 0630 rvs complex in the cytoplasm. r_0630_rvs_complex_formation, no gene assigned.
- KLMA 40491 folding => r 0631 fwd complex in the cytoplasm. r_0631_fwd_complex_formation, no gene assigned.
- KLMA 40491 folding => r 0631 rvs complex in the cytoplasm. r_0631_rvs_complex_formation, no gene assigned.
- KLMA 50412 folding => r 0670 fwd complex in the cytoplasm. r_0670_fwd_complex_formation, no gene assigned.
- KLMA 50412 folding => r 0670 rvs complex in the cytoplasm. r_0670_rvs_complex_formation, no gene assigned.
- KLMA 50412 folding => r 0671 fwd complex in the cytoplasm. r_0671_fwd_complex_formation, no gene assigned.
- KLMA 50412 folding => r 0671 rvs complex in the cytoplasm. r_0671_rvs_complex_formation, no gene assigned.
- KLMA 40528 folding => r 0741 complex in the cytoplasm. r_0741_complex_formation, no gene assigned.
- KLMA 60327 folding => r 0743 complex in the cytoplasm. r_0743_complex_formation, no gene assigned.
- KLMA 60327 folding => r 0765 complex in the cytoplasm. r_0765_complex_formation, no gene assigned.
- KLMA 10787 folding => r 0860 fwd complex in the cytoplasm. r_0860_fwd_complex_formation, no gene assigned.
- KLMA 10787 folding => r 0860 rvs complex in the cytoplasm. r_0860_rvs_complex_formation, no gene assigned.
- KLMA 20811 folding => r 0960 fwd complex in the cytoplasm. r_0960_fwd_complex_formation, no gene assigned.
- KLMA 20811 folding => r 0960 rvs complex in the cytoplasm. r_0960_rvs_complex_formation, no gene assigned.
- KLMA 30545 folding => r 0973 fwd complex in the cytoplasm. r_0973_fwd_complex_formation, no gene assigned.
- KLMA 30545 folding => r 0973 rvs complex in the cytoplasm. r_0973_rvs_complex_formation, no gene assigned.
- KLMA 20779 folding => r 1004 complex in the cytoplasm. r_1004_complex_formation, no gene assigned.
- KLMA 20779 folding => r 1005 complex in the cytoplasm. r_1005_complex_formation, no gene assigned.
- KLMA 20779 folding => r 1006 complex in the cytoplasm. r_1006_complex_formation, no gene assigned.
- KLMA 20779 folding => r 1007 complex in the cytoplasm. r_1007_complex_formation, no gene assigned.
- KLMA 20779 folding => r 1015 fwd complex in the cytoplasm. r_1015_fwd_complex_formation, no gene assigned.
- KLMA 20779 folding => r 1015 rvs complex in the cytoplasm. r_1015_rvs_complex_formation, no gene assigned.
- KLMA 20779 folding => r 1016 fwd complex in the cytoplasm. r_1016_fwd_complex_formation, no gene assigned.
- KLMA 20779 folding => r 1016 rvs complex in the cytoplasm. r_1016_rvs_complex_formation, no gene assigned.
- KLMA 30019 folding => r 1090 3 complex in the cytoplasm. r_1090_3_complex_formation, no gene assigned.
- KLMA 60002 folding => r 1095 complex in the cytoplasm. r_1095_complex_formation, no gene assigned.
- KLMA 60037 folding => r 1124 3 fwd complex in the cytoplasm. r_1124_3_fwd_complex_formation, no gene assigned.
- KLMA 60037 folding => r 1124 3 rvs complex in the cytoplasm. r_1124_3_rvs_complex_formation, no gene assigned.
- KLMA 60037 folding => r 1125 3 fwd complex in the cytoplasm. r_1125_3_fwd_complex_formation, no gene assigned.
- KLMA 60037 folding => r 1125 3 rvs complex in the cytoplasm. r_1125_3_rvs_complex_formation, no gene assigned.
- KLMA 50235 folding => r 1135 complex in the cytoplasm. r_1135_complex_formation, no gene assigned.
- KLMA 10787 folding => r 1179 fwd complex in the cytoplasm. r_1179_fwd_complex_formation, no gene assigned.
- KLMA 10787 folding => r 1179 rvs complex in the cytoplasm. r_1179_rvs_complex_formation, no gene assigned.
- KLMA_10005_GPI_G6_M9_misf => KLMA_10005_GPI_G6_M9_misf_G1 in the endoplasmic reticulum. KLMA 10005 GPI G6 M9 ERAD2B, no gene assigned.
- KLMA_10005_GPI_G6_M9_misf_G4 => KLMA_10005_GPI_G6_M9_misf_G5 in the endoplasmic reticulum. KLMA_10005_GPI_G6_M9_Survaliancecplx formation of misfoled protein_Yos9p_Hrd3p_Hrd1p_Usa1p_Der1p, no gene assigned.
- KLMA 10005 misfolding => KLMA 10005 subunit in the cytoplasm. KLMA_10005_degradation_misfolding_c, no gene assigned.
- 692 ATP + 692 H2O + KLMA 10005 subunit => 692 H+ + 692 ADP + 692 phosphate + 31 L-glycine + 65 L-serine + 20 L-glutamate + 8 L-glutamine + 13 L-aspartate + 44 L-alanine + 18 L-asparagine + 19 L-arginine + 32 L-threonine + 10 L-cysteine + 11 L-tryptophan + 19 L-methionine + 58 L-leucine + 49 L-valine + 41 L-isoleucine + 19 L-lysine + 17 L-proline + 9 L-histidine + 32 L-phenylalanine + 19 L-tyrosine in the cytoplasm. r_KLMA_10005_subunit_degradation, no gene assigned.
- KLMA_10005_GPI_G6_M9_misf => KLMA_10005_GPI_G6_M9_misf2 in the endoplasmic reticulum. KLMA 10005 GPI G6 M9 cycle accumulation, no gene assigned.
- 2 GDP-alpha-D-mannose[Golgi] + KLMA 10005 GPI G6 M8[Golgi] => 2 GDP[Golgi] + KLMA 10005 GPI G6 M8 GNG G1[Golgi] in the Golgi. KLMA 10005 GPI G6 M8 GLNG Golgi N linked glycosylation I sec Och1p complex, no gene assigned.
- 2 GDP-alpha-D-mannose[Golgi] + KLMA 10005 GPI G6 M8 GNG G1[Golgi] => 2 GDP[Golgi] + KLMA 10005 GPI G6 M8 GNG G2[Golgi] in the Golgi. KLMA 10005 GPI G6 M8 GLNG Golgi N linked glycosylation II sec MPOLI complex, no gene assigned.
- 15.6 GDP-alpha-D-mannose[Golgi] + KLMA 10005 GPI G6 M8 GNG G2[Golgi] => 15.6 GDP[Golgi] + KLMA 10005 GPI G6 M8 GNG G3[Golgi] in the Golgi. KLMA 10005 GPI G6 M8 GLNG Golgi N linked glycosylation III sec MPoLII complex, no gene assigned.
- 2 GDP-alpha-D-mannose[Golgi] + KLMA 10005 GPI G6 M8 GNG G3[Golgi] => 2 GDP[Golgi] + KLMA 10005 GPI G6 M8 GNG G4[Golgi] in the Golgi. KLMA 10005 GPI G6 M8 GLNG Golgi N linked glycosylation II sec Mnn1p Mnn2p Mnn5p complex, no gene assigned.
- KLMA 10005 GPI G6 M8 GNG G4[Golgi] => KLMA 10005 GPI G6 M8 GNG G4 mature[Golgi] in the Golgi. KLMA_10005_GPI_G6_M8_GNG_G4 Mature, no gene assigned.
- KLMA_10008_misf => KLMA_10008_misf_G1 in the endoplasmic reticulum. KLMA_10008_ERAD2B, no gene assigned.
- KLMA_10008_misf_G1 => KLMA_10008_misf_G2 in the endoplasmic reticulum. KLMA_10008_ER no real function3, no gene assigned.
- KLMA_10008_misf_G2 => KLMA_10008_misf_G3 in the endoplasmic reticulum. KLMA_10008_ER no real function4, no gene assigned.
- KLMA_10008_misf_G3 => KLMA_10008_misf_G4 in the endoplasmic reticulum. KLMA 10008 GPImisfoldII, no gene assigned.
- KLMA_10008_misf_G4 => KLMA_10008_misf_G5 in the endoplasmic reticulum. KLMA_10008_Survaliancecplx formation of misfoled protein_Yos9p_Hrd3p_Hrd1p_Usa1p_Der1p, no gene assigned.
- KLMA 10008 misf G6 => KLMA 10008 misfolding in the cytoplasm. KLMA 10008 ERAD sec Dsk2p Rad23p Uba1p complex, no gene assigned.
- KLMA 10008 misfolding => KLMA 10008 subunit in the cytoplasm. KLMA_10008_degradation_misfolding_c, no gene assigned.
- 798 ATP + 798 H2O + KLMA 10008 subunit => 798 H+ + 798 ADP + 798 phosphate + 41 L-glycine + 43 L-serine + 23 L-glutamate + 20 L-glutamine + 20 L-aspartate + 49 L-alanine + 21 L-asparagine + 25 L-arginine + 36 L-threonine + 12 L-cysteine + 17 L-tryptophan + 24 L-methionine + 69 L-leucine + 47 L-valine + 48 L-isoleucine + 28 L-lysine + 18 L-proline + 8 L-histidine + 35 L-phenylalanine + 31 L-tyrosine in the cytoplasm. r_KLMA_10008_subunit_degradation, no gene assigned.
- KLMA_10008_misf => KLMA_10008_misf2 in the endoplasmic reticulum. KLMA_10008_cycle_accumulation, no gene assigned.
- KLMA_10008[Golgi] => KLMA 10008 mature[Golgi] in the Golgi. KLMA_10008 Mature, no gene assigned.
- KLMA_10009_M9_misf => KLMA_10009_M9_misf_G1 in the endoplasmic reticulum. KLMA 10009 M9 ERAD2B, no gene assigned.
- KLMA_10009_M9_misf_G3 => KLMA_10009_M9_misf_G4 in the endoplasmic reticulum. KLMA 10009 M9 GPImisfoldII, no gene assigned.
- KLMA_10009_M9_misf_G4 => KLMA_10009_M9_misf_G5 in the endoplasmic reticulum. KLMA_10009_M9_Survaliancecplx formation of misfoled protein_Yos9p_Hrd3p_Hrd1p_Usa1p_Der1p, no gene assigned.
- KLMA 10009 misfolding => KLMA 10009 subunit in the cytoplasm. KLMA_10009_degradation_misfolding_c, no gene assigned.
- 635 ATP + 635 H2O + KLMA 10009 subunit => 635 H+ + 635 ADP + 635 phosphate + 47 L-glycine + 47 L-serine + 8 L-glutamate + 15 L-glutamine + 8 L-aspartate + 49 L-alanine + 11 L-asparagine + 13 L-arginine + 24 L-threonine + 8 L-cysteine + 15 L-tryptophan + 17 L-methionine + 52 L-leucine + 40 L-valine + 37 L-isoleucine + 14 L-lysine + 22 L-proline + 9 L-histidine + 37 L-phenylalanine + 17 L-tyrosine in the cytoplasm. r_KLMA_10009_subunit_degradation, no gene assigned.
- KLMA_10009_M9_misf => KLMA_10009_M9_misf2 in the endoplasmic reticulum. KLMA 10009 M9 cycle accumulation, no gene assigned.
- GDP-alpha-D-mannose[Golgi] + KLMA 10009 M8[Golgi] => GDP[Golgi] + KLMA 10009 M8 GNG G1[Golgi] in the Golgi. KLMA 10009 M8 GLNG Golgi N linked glycosylation I sec Och1p complex, no gene assigned.
- GDP-alpha-D-mannose[Golgi] + KLMA 10009 M8 GNG G1[Golgi] => GDP[Golgi] + KLMA 10009 M8 GNG G2[Golgi] in the Golgi. KLMA 10009 M8 GLNG Golgi N linked glycosylation II sec MPOLI complex, no gene assigned.
- 7.8 GDP-alpha-D-mannose[Golgi] + KLMA 10009 M8 GNG G2[Golgi] => 7.8 GDP[Golgi] + KLMA 10009 M8 GNG G3[Golgi] in the Golgi. KLMA 10009 M8 GLNG Golgi N linked glycosylation III sec MPoLII complex, no gene assigned.
- GDP-alpha-D-mannose[Golgi] + KLMA 10009 M8 GNG G3[Golgi] => GDP[Golgi] + KLMA 10009 M8 GNG G4[Golgi] in the Golgi. KLMA 10009 M8 GLNG Golgi N linked glycosylation II sec Mnn1p Mnn2p Mnn5p complex, no gene assigned.
- KLMA 10009 M8 GNG G4[Golgi] => KLMA 10009 M8 GNG G4 mature[Golgi] in the Golgi. KLMA_10009_M8_GNG_G4 Mature, no gene assigned.
- KLMA_10010_misf => KLMA_10010_misf_G1 in the endoplasmic reticulum. KLMA_10010_ERAD2B, no gene assigned.
- KLMA_10010_misf_G1 => KLMA_10010_misf_G2 in the endoplasmic reticulum. KLMA_10010_ER no real function3, no gene assigned.
- KLMA_10010_misf_G2 => KLMA_10010_misf_G3 in the endoplasmic reticulum. KLMA_10010_ER no real function4, no gene assigned.
- KLMA_10010_misf_G3 => KLMA_10010_misf_G4 in the endoplasmic reticulum. KLMA 10010 GPImisfoldII, no gene assigned.
- KLMA_10010_misf_G4 => KLMA_10010_misf_G5 in the endoplasmic reticulum. KLMA_10010_Survaliancecplx formation of misfoled protein_Yos9p_Hrd3p_Hrd1p_Usa1p_Der1p, no gene assigned.
- KLMA 10010 misf G6 => KLMA 10010 misfolding in the cytoplasm. KLMA 10010 ERAD sec Dsk2p Rad23p Uba1p complex, no gene assigned.
- KLMA 10010 misfolding => KLMA 10010 subunit in the cytoplasm. KLMA_10010_degradation_misfolding_c, no gene assigned.
- 804 ATP + 804 H2O + KLMA 10010 subunit => 804 H+ + 804 ADP + 804 phosphate + 40 L-glycine + 47 L-serine + 22 L-glutamate + 22 L-glutamine + 22 L-aspartate + 44 L-alanine + 21 L-asparagine + 19 L-arginine + 37 L-threonine + 11 L-cysteine + 18 L-tryptophan + 28 L-methionine + 57 L-leucine + 54 L-valine + 50 L-isoleucine + 35 L-lysine + 21 L-proline + 6 L-histidine + 34 L-phenylalanine + 32 L-tyrosine in the cytoplasm. r_KLMA_10010_subunit_degradation, no gene assigned.
- KLMA_10010_misf => KLMA_10010_misf2 in the endoplasmic reticulum. KLMA_10010_cycle_accumulation, no gene assigned.
- KLMA_10010[Golgi] => KLMA 10010 mature[Golgi] in the Golgi. KLMA_10010 Mature, no gene assigned.
- KLMA_10024_misf => KLMA_10024_misf_G1 in the endoplasmic reticulum. KLMA_10024_ERAD2B, no gene assigned.
- KLMA_10024_misf_G1 => KLMA_10024_misf_G2 in the endoplasmic reticulum. KLMA_10024_ER no real function3, no gene assigned.
- KLMA_10024_misf_G2 => KLMA_10024_misf_G3 in the endoplasmic reticulum. KLMA_10024_ER no real function4, no gene assigned.
- KLMA_10024_misf_G3 => KLMA_10024_misf_G4 in the endoplasmic reticulum. KLMA 10024 GPImisfoldII, no gene assigned.
- KLMA_10024_misf_G4 => KLMA_10024_misf_G5 in the endoplasmic reticulum. KLMA_10024_Survaliancecplx formation of misfoled protein_Yos9p_Hrd3p_Hrd1p_Usa1p_Der1p, no gene assigned.
- KLMA 10024 misf G6 => KLMA 10024 misfolding in the cytoplasm. KLMA 10024 ERAD sec Dsk2p Rad23p Uba1p complex, no gene assigned.
- KLMA 10024 misfolding => KLMA 10024 subunit in the cytoplasm. KLMA_10024_degradation_misfolding_c, no gene assigned.
- 79 ATP + 79 H2O + KLMA 10024 subunit => 79 H+ + 79 ADP + 79 phosphate + 10 L-glycine + 2 L-serine + L-glutamate + L-aspartate + 8 L-alanine + 3 L-asparagine + 5 L-arginine + 3 L-threonine + L-tryptophan + L-methionine + 5 L-leucine + 8 L-valine + 4 L-isoleucine + 3 L-lysine + L-proline + 5 L-phenylalanine + L-tyrosine in the cytoplasm. r_KLMA_10024_subunit_degradation, no gene assigned.
- KLMA_10024_misf => KLMA_10024_misf2 in the endoplasmic reticulum. KLMA_10024_cycle_accumulation, no gene assigned.
- KLMA_10024[Golgi] => KLMA 10024 mature[Golgi] in the Golgi. KLMA_10024 Mature, no gene assigned.
- KLMA_10032_GPI_G6_M9_misf => KLMA_10032_GPI_G6_M9_misf_G1 in the endoplasmic reticulum. KLMA 10032 GPI G6 M9 ERAD2B, no gene assigned.
- KLMA_10032_GPI_G6_M9_misf_G4 => KLMA_10032_GPI_G6_M9_misf_G5 in the endoplasmic reticulum. KLMA 10032 GPI G6 M9 sec Cue1p Ubc6p Ubc7p Hrd1p Hrd3p Der1p complex, no gene assigned.
- KLMA_10032_GPI_G6_M9_misf_G4 => KLMA_10032_GPI_G6_M9_misf_G5 in the endoplasmic reticulum. KLMA 10032 GPI G6 M9 ERADM2 sec Cue1p Ubc6p Ubc7p Doa10p complex, no gene assigned.
- KLMA 10032 misfolding => KLMA 10032 subunit in the cytoplasm. KLMA_10032_degradation_misfolding_c, no gene assigned.
- 523 ATP + 523 H2O + KLMA 10032 subunit => 523 H+ + 523 ADP + 523 phosphate + 22 L-glycine + 38 L-serine + 21 L-glutamate + 15 L-glutamine + 30 L-aspartate + 12 L-alanine + 29 L-asparagine + 14 L-arginine + 19 L-threonine + 4 L-cysteine + L-tryptophan + 2 L-methionine + 45 L-leucine + 28 L-valine + 22 L-isoleucine + 23 L-lysine + 19 L-proline + 14 L-histidine + 30 L-phenylalanine + 16 L-tyrosine in the cytoplasm. r_KLMA_10032_subunit_degradation, no gene assigned.
- KLMA_10032_GPI_G6_M9_misf => KLMA_10032_GPI_G6_M9_misf2 in the endoplasmic reticulum. KLMA 10032 GPI G6 M9 cycle accumulation, no gene assigned.
- 6 GDP-alpha-D-mannose[Golgi] + KLMA 10032 GPI G6 M8[Golgi] => 6 GDP[Golgi] + KLMA 10032 GPI G6 M8 GNG G1[Golgi] in the Golgi. KLMA 10032 GPI G6 M8 GLNG Golgi N linked glycosylation I sec Och1p complex, no gene assigned.
- 6 GDP-alpha-D-mannose[Golgi] + KLMA 10032 GPI G6 M8 GNG G1[Golgi] => 6 GDP[Golgi] + KLMA 10032 GPI G6 M8 GNG G2[Golgi] in the Golgi. KLMA 10032 GPI G6 M8 GLNG Golgi N linked glycosylation II sec MPOLI complex, no gene assigned.
- 46.8 GDP-alpha-D-mannose[Golgi] + KLMA 10032 GPI G6 M8 GNG G2[Golgi] => 46.8 GDP[Golgi] + KLMA 10032 GPI G6 M8 GNG G3[Golgi] in the Golgi. KLMA 10032 GPI G6 M8 GLNG Golgi N linked glycosylation III sec MPoLII complex, no gene assigned.
- 6 GDP-alpha-D-mannose[Golgi] + KLMA 10032 GPI G6 M8 GNG G3[Golgi] => 6 GDP[Golgi] + KLMA 10032 GPI G6 M8 GNG G4[Golgi] in the Golgi. KLMA 10032 GPI G6 M8 GLNG Golgi N linked glycosylation II sec Mnn1p Mnn2p Mnn5p complex, no gene assigned.
- KLMA 10032 GPI G6 M8 GNG G4[Golgi] => KLMA 10032 GPI G6 M8 GNG G4 mature[Golgi] in the Golgi. KLMA_10032_GPI_G6_M8_GNG_G4 Mature, no gene assigned.
- KLMA_10053_M9_misf => KLMA_10053_M9_misf_G1 in the endoplasmic reticulum. KLMA 10053 M9 ERAD2B, no gene assigned.
- KLMA_10053_M9_misf_G3 => KLMA_10053_M9_misf_G4 in the endoplasmic reticulum. KLMA 10053 M9 GPImisfoldII, no gene assigned.
- KLMA_10053_M9_misf_G4 => KLMA_10053_M9_misf_G5 in the endoplasmic reticulum. KLMA_10053_M9_Survaliancecplx formation of misfoled protein_Yos9p_Hrd3p_Hrd1p_Usa1p_Der1p, no gene assigned.
- KLMA 10053 misfolding => KLMA 10053 subunit in the cytoplasm. KLMA_10053_degradation_misfolding_c, no gene assigned.
- 617 ATP + 617 H2O + KLMA 10053 subunit => 617 H+ + 617 ADP + 617 phosphate + 31 L-glycine + 45 L-serine + 19 L-glutamate + 10 L-glutamine + 15 L-aspartate + 28 L-alanine + 14 L-asparagine + 14 L-arginine + 28 L-threonine + 7 L-cysteine + 12 L-tryptophan + 11 L-methionine + 68 L-leucine + 41 L-valine + 38 L-isoleucine + 23 L-lysine + 13 L-proline + 6 L-histidine + 33 L-phenylalanine + 20 L-tyrosine in the cytoplasm. r_KLMA_10053_subunit_degradation, no gene assigned.
- KLMA_10053_M9_misf => KLMA_10053_M9_misf2 in the endoplasmic reticulum. KLMA 10053 M9 cycle accumulation, no gene assigned.
- 3 GDP-alpha-D-mannose[Golgi] + KLMA 10053 M8[Golgi] => 3 GDP[Golgi] + KLMA 10053 M8 GNG G1[Golgi] in the Golgi. KLMA 10053 M8 GLNG Golgi N linked glycosylation I sec Och1p complex, no gene assigned.
- 3 GDP-alpha-D-mannose[Golgi] + KLMA 10053 M8 GNG G1[Golgi] => 3 GDP[Golgi] + KLMA 10053 M8 GNG G2[Golgi] in the Golgi. KLMA 10053 M8 GLNG Golgi N linked glycosylation II sec MPOLI complex, no gene assigned.